# Fatty acid biosynthesis - Saccharolobus solfataricus 98/2
KEGG pathway sol00061
Organism: Saccharolobus solfataricus 98/2 (Prokaryotes > Archaea > Thermoproteota > Saccharolobus)
Projected from a reference pathway through KEGG orthologs, so not all of it need apply to this organism.
Class: Metabolism > Lipid metabolism

Reactions
- Acetoacetyl-[acp] <=> (3R)-3-Hydroxybutanoyl-[acyl-carrier protein]. (3R)-3-Hydroxybutanoyl-[acyl-carrier protein] + NADP+ <=> Acetoacetyl-[acp] + NADPH + H+ (R04533, EC 1.1.1.100). Catalysed by 3-oxoacyl-[acyl-carrier protein] reductase: Ssol_0092, Ssol_0309, Ssol_0856, Ssol_1953, Ssol_2412.
- 3-Oxohexanoyl-[acp] <=> (3R)-3-Hydroxyhexanoyl-[acyl-carrier protein]. (3R)-3-Hydroxyhexanoyl-[acyl-carrier protein] + NADP+ <=> 3-Oxohexanoyl-[acp] + NADPH + H+ (R04953, EC 1.1.1.100). Catalysed by 3-oxoacyl-[acyl-carrier protein] reductase: Ssol_0092, Ssol_0309, Ssol_0856, Ssol_1953, Ssol_2412.
- 3-Oxooctanoyl-[acp] <=> (3R)-3-Hydroxyoctanoyl-[acyl-carrier protein]. (3R)-3-Hydroxyoctanoyl-[acyl-carrier protein] + NADP+ <=> 3-Oxooctanoyl-[acp] + NADPH + H+ (R04536, EC 1.1.1.100). Catalysed by 3-oxoacyl-[acyl-carrier protein] reductase: Ssol_0092, Ssol_0309, Ssol_0856, Ssol_1953, Ssol_2412.
- 3-Oxodecanoyl-[acp] <=> (3R)-3-Hydroxydecanoyl-[acyl-carrier protein]. (3R)-3-Hydroxydecanoyl-[acyl-carrier protein] + NADP+ <=> 3-Oxodecanoyl-[acp] + NADPH (R04534, EC 1.1.1.100). Catalysed by 3-oxoacyl-[acyl-carrier protein] reductase: Ssol_0092, Ssol_0309, Ssol_0856, Ssol_1953, Ssol_2412.
- 3-Oxododecanoyl-[acp] <=> (3R)-3-Hydroxydodecanoyl-[acyl-carrier protein]. (3R)-3-Hydroxydodecanoyl-[acyl-carrier protein] + NADP+ <=> 3-Oxododecanoyl-[acp] + NADPH + H+ (R04964, EC 1.1.1.100). Catalysed by 3-oxoacyl-[acyl-carrier protein] reductase: Ssol_0092, Ssol_0309, Ssol_0856, Ssol_1953, Ssol_2412.
- 3-Oxotetradecanoyl-[acp] <=> (3R)-3-Hydroxytetradecanoyl-[acyl-carrier protein]. (3R)-3-Hydroxytetradecanoyl-[acyl-carrier protein] + NADP+ <=> 3-Oxotetradecanoyl-[acp] + NADPH + H+ (R04566, EC 1.1.1.100). Catalysed by 3-oxoacyl-[acyl-carrier protein] reductase: Ssol_0092, Ssol_0309, Ssol_0856, Ssol_1953, Ssol_2412.
- 3-Oxohexadecanoyl-[acp] <=> (3R)-3-Hydroxypalmitoyl-[acyl-carrier protein]. (3R)-3-Hydroxypalmitoyl-[acyl-carrier protein] + NADP+ <=> 3-Oxohexadecanoyl-[acp] + NADPH + H+ (R04543, EC 1.1.1.100). Catalysed by 3-oxoacyl-[acyl-carrier protein] reductase: Ssol_0092, Ssol_0309, Ssol_0856, Ssol_1953, Ssol_2412.
- Hexadecanoic acid => Palmitoyl-CoA. ATP + Hexadecanoic acid + CoA <=> AMP + Palmitoyl-CoA + Diphosphate (R01280, EC 6.2.1.3). Catalysed by long-chain-fatty-acid---CoA ligase: Ssol_0807, Ssol_1344.
- 3-Oxoacyl-[acyl-carrier protein] <=> (3R)-3-Hydroxyacyl-[acyl-carrier protein]. (3R)-3-Hydroxyacyl-[acyl-carrier protein] + NADP+ <=> 3-Oxoacyl-[acyl-carrier protein] + NADPH + H+ (R02767, EC 1.1.1.100). Catalysed by 3-oxoacyl-[acyl-carrier protein] reductase: Ssol_0092, Ssol_0309, Ssol_0856, Ssol_1953, Ssol_2412.
- 3-Oxostearoyl-[acp] <=> (3R)-3-Hydroxyoctadecanoyl-[acyl-carrier protein]. 3-Oxostearoyl-[acp] + NADPH + H+ <=> (3R)-3-Hydroxyoctadecanoyl-[acyl-carrier protein] + NADP+ (R07763, EC 1.1.1.100). Catalysed by 3-oxoacyl-[acyl-carrier protein] reductase: Ssol_0092, Ssol_0309, Ssol_0856, Ssol_1953, Ssol_2412.
- Long-chain fatty acid => Long-chain acyl-CoA. ATP + Long-chain fatty acid + CoA <=> AMP + Diphosphate + Long-chain acyl-CoA (R00390, EC 6.2.1.3). Catalysed by long-chain-fatty-acid---CoA ligase: Ssol_0807, Ssol_1344.

Modules complete in this genome
- beta-Oxidation, acyl-CoA synthesis (M00086)
